One subsystem of Lactobacillus pentosus MP-10 (Tjmoutinho/Lactobacillus), a genome-scale metabolic model of Lactiplantibacillus pentosus: 7 reactions and 10 genes.
The model file names no subsystems; reactions are grouped by the subsystem or pathway that their identifiers have in BiGG, VMH, KEGG or MetaCyc, so a group may be only a fragment of its pathway.

reaction | equation | compartment | EC | gene rule | PMID
(R)-Glycerate:NAD+ oxidoreductase | NAD + Glycerate ⇌ NADH + H+ + Tartronate semialdehyde | cytosol | 1.1.1.60 | 1028490_._4_._peg_._2639 or 1028490_._4_._peg_._2639 | -
(R)-Glycerate:NADP+ oxidoreductase | NADP + Glycerate ⇌ NADPH + H+ + Tartronate semialdehyde | cytosol | 1.1.1.60 | 1028490_._4_._peg_._2639 or 1028490_._4_._peg_._2639 | -
(R,R)-tartrate hydro-lyase (oxaloacetate-forming) | Tartrate → H2O + Oxaloacetate | cytosol | 4.2.1.32 | 1028490_._4_._peg_._1276 or 1028490_._4_._peg_._1277 | -
Glycolate:NADP+ oxidoreductase | NADP + Glycolate ⇌ NADPH + Glyoxalate + H+ | cytosol | 1.1.1.26, 1.1.1.79 | 1028490_._4_._peg_._1003 and 1028490_._4_._peg_._1003 | -
Glycolate:NAD+ oxidoreductase | NAD + Glycolate ⇌ NADH + Glyoxalate + H+ | cytosol | 1.1.1.26, 1.1.1.29, 1.1.99.14 | (1028490_._4_._peg_._1003 and 1028490_._4_._peg_._1003) or 1028490_._4_._peg_._1003 | -
glycine synthase | NAD + Glycine + Tetrahydrofolate ⇌ NADH + CO2 + NH3 + 5-10-Methylenetetrahydrofolate | cytosol | 1.4.4.2, 1.8.1.4, 2.1.2.10 | 1028490_._4_._peg_._2807 | -
hydroxypyruvate carboxy-lyase (glycolaldehyde-forming) | H+ + Hydroxypyruvate ⇌ CO2 + Glycolaldehyde | cytosol | 4.1.1.40 | 1028490_._4_._peg_._2648 or 1028490_._4_._peg_._2937 or 1028490_._4_._peg_._3181 or 1028490_._4_._peg_._3198 or 1028490_._4_._peg_._3204 | -

Genes: 1028490_._4_._peg_._2639, 1028490_._4_._peg_._1276, 1028490_._4_._peg_._1277, 1028490_._4_._peg_._1003, 1028490_._4_._peg_._2807, 1028490_._4_._peg_._2648, 1028490_._4_._peg_._2937, 1028490_._4_._peg_._3181, 1028490_._4_._peg_._3198, 1028490_._4_._peg_._3204

Subsystem: Glyoxylate and dicarboxylate metabolism